# Cardiolipin Biosynthesis CL(a-13:0/i-18:0/i-14:0/a-25:0) (SMP0047338, PW048244)

Organism: Homo sapiens
Category: Disease

## Summary
Cardiolipin (CL) is an important component of the inner mitochondrial membrane where it constitutes about 20% of the total lipid composition. It is essential for the optimal function of numerous enzymes that are involved in mitochondrial energy metabolism. (Wikipedia) Cardiolipin biosynthesis occurs mainly in the mitochondria, but there also exists an alternative synthesis route for CDP-diacylglycerol that takes place in the endoplasmic reticulum. This second route may supplement this pathway. All membrane-localized enzymes are coloured dark green in the image. First, dihydroxyacetone phosphate (or glycerone phosphate) from glycolysis is used by the cytosolic enzyme glycerol-3-phosphate dehydrogenase [NAD(+)] to synthesize sn-glycerol 3-phosphate. Second, the mitochondrial outer membrane enzyme glycerol-3-phosphate acyltransferase esterifies an acyl-group to the sn-1 position of sn-glycerol 3-phosphate to form 1-acyl-sn-glycerol 3-phosphate (lysophosphatidic acid or LPA). Third, the enzyme 1-acyl-sn-glycerol-3-phosphate acyltransferase converts LPA into phosphatidic acid (PA or 1,2-diacyl-sn-glycerol 3-phosphate) by esterifying an acyl-group to the sn-2 position of the glycerol backbone. PA is then transferred to the inner mitochondrial membrane to continue cardiolipin synthesis. Fourth, magnesium-dependent phosphatidate cytidylyltransferase catalyzes the conversion of PA into CDP-diacylglycerol. Fifth, CDP-diacylglycerol--glycerol-3-phosphate 3-phosphatidyltransferase synthesizes phosphatidylglycerophosphate (PGP). Sixth, phosphatidylglycerophosphatase and protein-tyrosine phosphatase dephosphorylates PGP to form phosphatidylglycerol (PG). Last, cardiolipin synthase catalyzes the synthesis of cardiolipin by transferring a phosphatidyl group from a second CDP-diacylglycerol to PG. It requires a divalent metal cation cofactor. Newly synthesized cardiolipins undergo remodeling, a process carried out by the enzyme tafazzin. A mutated tafazzin gene disrupts this post-synthetic remodeling and causes Barth syndrome (BTHS), an X-linked human disease (PMID: 16973164). BTHS patients seem to lack acyl specificity and consequently, many potential cardiolipin species can exist (PMID: 16226238).

## Reactions and transport
1. NADH + Dihydroxyacetone phosphate + Hydrogen Ion => NAD + Glycerol 3-phosphate; catalysed by Glycerol-3-phosphate dehydrogenase [NAD(+)], cytoplasmic (GPD1)
2. Anteisotridecanoyl-CoA + Glycerol 3-phosphate => Coenzyme A + LPA(a-13:0/0:0); catalysed by Glycerol-3-phosphate acyltransferase 1, mitochondrial (GPAM)
3. Isooctadecanoyl-CoA + LPA(a-13:0/0:0) => Coenzyme A + PA(a-13:0/i-18:0); catalysed by 1-acyl-sn-glycerol-3-phosphate acyltransferase epsilon (AGPAT5)
4. Cytidine triphosphate + PA(a-13:0/i-18:0) => CDP-DG(a-13:0/i-18:0) + Pyrophosphate; catalysed by Phosphatidate cytidylyltransferase 2 (CDS2); EC 2.7.7.41
5. CDP-DG(a-13:0/i-18:0) + Glycerol 3-phosphate => Cytidine monophosphate + PGP(a-13:0/i-18:0); catalysed by CDP-diacylglycerol--glycerol-3-phosphate 3-phosphatidyltransferase, mitochondrial (PGS1); EC 2.7.8.5
6. Water + PGP(a-13:0/i-18:0) => PG(a-13:0/i-18:0) + Phosphate; catalysed by Phosphatidylglycerophosphatase and protein-tyrosine phosphatase 1 (PTPMT1)
7. PG(a-13:0/i-18:0) + CDP-DG(i-14:0/a-25:0) => Cytidine monophosphate + CL(a-13:0/i-18:0/i-14:0/a-25:0); catalysed by Cardiolipin synthase (CRLS1)

## Linked pathways
Glycolysis via Dihydroxyacetone phosphate

## Proteins
Phosphatidate cytidylyltransferase 2 (CDS2, O95674); Cardiolipin synthase (CRLS1, Q9UJA2); CDP-diacylglycerol--glycerol-3-phosphate 3-phosphatidyltransferase, mitochondrial (PGS1, Q32NB8); Glycerol-3-phosphate acyltransferase 1, mitochondrial (GPAM, Q9HCL2); Glycerol-3-phosphate dehydrogenase [NAD(+)], cytoplasmic (GPD1, P21695); Phosphatidylglycerophosphatase and protein-tyrosine phosphatase 1 (PTPMT1, Q8WUK0); 1-acyl-sn-glycerol-3-phosphate acyltransferase epsilon (AGPAT5, Q9NUQ2)

## Metabolites
Anteisotridecanoyl-CoA; CDP-DG(a-13:0/i-18:0); CDP-DG(i-14:0/a-25:0); CL(a-13:0/i-18:0/i-14:0/a-25:0); Coenzyme A; Cytidine monophosphate; Cytidine triphosphate; Dihydroxyacetone phosphate; Glycerol 3-phosphate; Hydrogen Ion; Isooctadecanoyl-CoA; LPA(a-13:0/0:0); NAD; NADH; PA(a-13:0/i-18:0); PG(a-13:0/i-18:0); PGP(a-13:0/i-18:0); Phosphate; Pyrophosphate; Water

## References
PMID 16678169, PMID 21173190, PMID 22409430, PMID 18238778, PMID 16460752, PMID 24549054, PMID 7772607, PMID 14702039, PMID 17974005